Pantothenate and CoA biosynthesis in an organism or community that the file does not name
Subsystem of HOT1A3_5OrMore_nogap_model_SEED_model (wosnat/HOT1A3-model), a genome-scale metabolic model of an organism or community that the file does not name. It holds 9 reactions and 9 genes.
The model file names no subsystems; reactions are grouped by the subsystem or pathway that their identifiers have in BiGG, VMH, KEGG or MetaCyc, so a group may be only a fragment of its pathway.

- ATP + Phosphopantetheine -> PPi + Dephospho-CoA in the cytosol_0. ATP:pantetheine-4'-phosphate adenylyltransferase (EC 2.7.7.3), encoded by ACZ81_RS00285.
- ATP + Dephospho-CoA -> ADP + CoA + H+ in the cytosol_0. ATP:dephospho-CoA 3'-phosphotransferase (EC 2.7.1.24), encoded by ACZ81_RS14700.
- CoA + apo-ACP <-> Adenosine 3-5-bisphosphate + ACP in the cytosol_0. CoA:apo-[acyl-carrier-protein] pantetheinephosphotransferase (EC 2.7.8.-, 2.7.8.7), encoded by ACZ81_RS03550.
- ATP + PAN -> ADP + H+ + 4-phosphopantothenate in the cytosol_0. ATP:pantothenate 4'-phosphotransferase (EC 2.7.1.33), encoded by ACZ81_RS16960.
- ATP + N-Pantothenoylcysteine -> ADP + H+ + (R)-4'-Phosphopantothenoyl-L-cysteine in the cytosol_0. ATP:pantothenate 4'-phosphotransferase (EC 2.7.1.33), encoded by ACZ81_RS16960.
- NADP + Pantoate <-> NADPH + H+ + 2-Dehydropantoate in the cytosol_0. Pantoate NADP plus 2 oxidoreductase (EC 1.1.1.169), encoded by ACZ81_RS05815 or ACZ81_RS06505.
- H2O + 3-Methyl-2-oxobutanoate + 5-10-Methylenetetrahydrofolate <-> Tetrahydrofolate + 2-Dehydropantoate in the cytosol_0. 5 10 Methylenetetrahydrofolate 3 methyl 2 oxobutanoate hydroxymethyltransferase (EC 2.1.2.11), encoded by ACZ81_RS17825.
- NADPH + H+ + ALCTT <-> NADP + 2,3-Dihydroxy-isovalerate in the cytosol_0. 2,3-Dihydroxy-3-methylbutanoate:NADP+ oxidoreductase (isomerizing) (EC 1.1.1.86), encoded by ACZ81_RS19620.
- 2,3-Dihydroxy-isovalerate -> H2O + 3-Methyl-2-oxobutanoate in the cytosol_0. 2,3-Dihydroxy-3-methylbutanoate hydro-lyase (EC 4.2.1.9), encoded by ACZ81_RS19600.

Genes: ACZ81_RS19600, ACZ81_RS14700, ACZ81_RS00285, ACZ81_RS03550, ACZ81_RS16960, ACZ81_RS05815, ACZ81_RS06505, ACZ81_RS17825, ACZ81_RS19620